# Arginine biosynthesis - Bacillus subtilis BSn5
KEGG pathway bsn00220
Organism: Bacillus subtilis BSn5 (Prokaryotes > Bacteria > Bacilli > Bacillus)
Projected from a reference pathway through KEGG orthologs, so not all of it need apply to this organism.
Only part of this genome's gene assignments is listed here.
Class: Metabolism > Amino acid metabolism

Ornithine biosynthesis, glutamate => ornithine (module M00028, complete in this genome):
Step 1: L-Glutamate => N-Acetyl-L-glutamate. Acetyl-CoA + L-Glutamate <=> CoA + N-Acetyl-L-glutamate (R00259, EC 2.3.1.1). Catalysed by glutamate N-acetyltransferase / amino-acid N-acetyltransferase: argJ (BSn5_17510); N-acetylglutamate synthase: BSn5_00860.
Step 2: N-Acetyl-L-glutamate => N-Acetyl-L-glutamate 5-phosphate. ATP + N-Acetyl-L-glutamate <=> ADP + N-Acetyl-L-glutamate 5-phosphate (R02649, EC 2.7.2.8). Catalysed by acetylglutamate kinase: BSn5_17515.
Step 3: N-Acetyl-L-glutamate 5-phosphate => N-Acetyl-L-glutamate 5-semialdehyde. N-Acetyl-L-glutamate 5-semialdehyde + Orthophosphate + NADP+ <=> N-Acetyl-L-glutamate 5-phosphate + NADPH + H+ (R03443, EC 1.2.1.38). Catalysed by N-acetyl-gamma-glutamyl-phosphate reductase: argC (BSn5_17505).
Step 4: N-Acetyl-L-glutamate 5-semialdehyde => N-Acetylornithine. N-Acetylornithine + 2-Oxoglutarate <=> N-Acetyl-L-glutamate 5-semialdehyde + L-Glutamate (R02283, EC 2.6.1.11). Catalysed by acetylornithine/N-succinyldiaminopimelate aminotransferase: argD (BSn5_17520).
Step 5: N-Acetylornithine => L-Ornithine. N-Acetylornithine + H2O <=> Acetate + L-Ornithine (R00669, EC 3.5.1.16). Catalysed by acetylornithine deacetylase: BSn5_01235, BSn5_04310. Alternatively: N-Acetylornithine + L-Glutamate <=> L-Ornithine + N-Acetyl-L-glutamate (R02282, EC 2.3.1.35). Catalysed by glutamate N-acetyltransferase / amino-acid N-acetyltransferase: argJ.

Arginine biosynthesis, ornithine => arginine (module M00844, complete in this genome):
Step 1: Carbamoyl phosphate + L-Ornithine => L-Citrulline. Carbamoyl phosphate + L-Ornithine <=> Orthophosphate + L-Citrulline (R01398, EC 2.1.3.3). Catalysed by ornithine carbamoyltransferase: BSn5_17535.
Step 2: L-Citrulline + L-Aspartate => N-(L-Arginino)succinate. ATP + L-Citrulline + L-Aspartate <=> AMP + Diphosphate + N-(L-Arginino)succinate (R01954, EC 6.3.4.5). Catalysed by argininosuccinate synthase: BSn5_05565.
Step 3: N-(L-Arginino)succinate => L-Arginine + Fumarate. N-(L-Arginino)succinate <=> Fumarate + L-Arginine (R01086, EC 4.3.2.1). Catalysed by argininosuccinate lyase: BSn5_05560.

Ornithine-ammonia cycle (module M00978, partly present):
Step 1: Ammonia => L-Glutamine. ATP + L-Glutamate + Ammonia <=> ADP + Orthophosphate + L-Glutamine (R00253, EC 6.3.1.2). Catalysed by glutamine synthetase: BSn5_20860.
Step 2: L-Glutamine => Carbamoyl phosphate. 2 ATP + L-Glutamine + HCO3- + H2O <=> 2 ADP + Orthophosphate + L-Glutamate + Carbamoyl phosphate (R00575, EC 6.3.5.5). Catalysed by carbamoyl-phosphate synthase large subunit: carB (BSn5_17530), carB (BSn5_19865); carbamoyl-phosphate synthase small subunit: BSn5_17525, BSn5_19860.
Step 3: Carbamoyl phosphate => L-Citrulline. Reaction R01398 (BSn5_17535), as in step 1 of module M00844.
Step 4: L-Citrulline => N-(L-Arginino)succinate. Reaction R01954 (BSn5_05565), as in step 2 of module M00844.
Step 5: N-(L-Arginino)succinate => L-Arginine. Reaction R01086 (BSn5_05560), as in step 3 of module M00844.
Step 6: L-Arginine => CO2 + Ammonia. Reaction R13308.

Further reactions:
  N-Acetyl-L-citrulline => L-Citrulline. N-Acetyl-L-citrulline + H2O <=> Acetate + L-Citrulline (R09107, EC 3.5.1.16). Catalysed by acetylornithine deacetylase: BSn5_01235, BSn5_04310.
  L-Arginine => L-Ornithine + Urea. L-Arginine + H2O <=> L-Ornithine + Urea (R00551, EC 3.5.3.1). Catalysed by arginase: BSn5_11155.
  L-Glutamate <=> Ammonia. L-Glutamate + NAD+ + H2O <=> 2-Oxoglutarate + Ammonia + NADH + H+ (R00243, EC 1.4.1.2). Catalysed by glutamate dehydrogenase: BSn5_01970, BSn5_09890.
  L-Arginine <=> L-Citrulline. 2 L-Arginine + 3 Reduced flavodoxin + 4 Oxygen <=> 2 L-Citrulline + 2 Nitric oxide + 3 Oxidized flavodoxin + 4 H2O (R11711, EC 1.14.14.47). Catalysed by nitric-oxide synthase, bacterial: BSn5_15720.
  L-Glutamine => Ammonia. L-Glutamine + H2O <=> L-Glutamate + Ammonia (R00256, EC 3.5.1.2, 6.3.5.5). Catalysed by glutaminase: BSn5_12785, BSn5_19500; carbamoyl-phosphate synthase large subunit: carB; carbamoyl-phosphate synthase small subunit: BSn5_17525, BSn5_19860; phosphoribosylformylglycinamidine synthase subunit PurQ / glutaminase: BSn5_15130.
  Urea => Ammonia + HCO3-. Urea + 2 H2O <=> HCO3- + 2 Ammonia (R13420, EC 3.5.1.5). Catalysed by urease subunit alpha: ureC (BSn5_09260); urease subunit beta: BSn5_09265; urease subunit gamma: ureA (BSn5_09270).
  2-Oxoglutarate => L-Glutamate. L-Aspartate + 2-Oxoglutarate <=> Oxaloacetate + L-Glutamate (R00355, EC 2.6.1.1). Catalysed by aspartate aminotransferase: BSn5_01660; aspartate aminotransferase: BSn5_16665.

Modules complete in this genome:
  Ornithine biosynthesis, glutamate => ornithine (M00028)
  Arginine biosynthesis, ornithine => arginine (M00844)
